A KEGG organism pathway
Organism: Pseudomonas phoenicis 1P02AnB
Projected from a reference pathway through KEGG orthologs, so not all of it need apply to this organism.
Only part of this genome's gene assignments is listed here.

Reaction sequence 1 (genes listed for only part of it)
Step 1: Oxaloacetate + Acetyl-CoA => Citrate. Reaction R00351.
Step 2: Citrate => Isocitrate. Citrate <=> cis-Aconitate + H2O (R01325, EC 4.2.1.3). Catalysed by aconitate hydratase 2 / 2-methylisocitrate dehydratase: acnB (AA0Z93_21200). Then: Isocitrate <=> cis-Aconitate + H2O (R01900, EC 4.2.1.3). Catalysed by aconitate hydratase 2 / 2-methylisocitrate dehydratase: acnB. Alternatively: Citrate <=> Isocitrate (R01324, EC 4.2.1.3). Catalysed by aconitate hydratase 2 / 2-methylisocitrate dehydratase: acnB.
Step 3: Isocitrate => 2-Oxoglutarate. Reaction R01899 then R00268 or R00267 or R00709.

Reaction sequence 2 (genes listed for only part of it)
Step 1: L-Glutamate => N-Acetyl-L-glutamate. Acetyl-CoA + L-Glutamate <=> CoA + N-Acetyl-L-glutamate (R00259, EC 2.3.1.1). Catalysed by amino-acid N-acetyltransferase: argA (AA0Z93_08605).
Step 2: N-Acetyl-L-glutamate => N-Acetyl-L-glutamate 5-phosphate. ATP + N-Acetyl-L-glutamate <=> ADP + N-Acetyl-L-glutamate 5-phosphate (R02649, EC 2.7.2.8). Catalysed by acetylglutamate kinase: argB (AA0Z93_07105).
Step 3: N-Acetyl-L-glutamate 5-phosphate => N-Acetyl-L-glutamate 5-semialdehyde. N-Acetyl-L-glutamate 5-semialdehyde + Orthophosphate + NADP+ <=> N-Acetyl-L-glutamate 5-phosphate + NADPH + H+ (R03443, EC 1.2.1.38). Catalysed by N-acetyl-gamma-glutamyl-phosphate reductase: argC (AA0Z93_09140).
Step 4: N-Acetyl-L-glutamate 5-semialdehyde => N-Acetylornithine. Reaction R02283.
Step 5: N-Acetylornithine => L-Ornithine. Reaction R00669 or R02282.

Further reactions
- Pyruvate => (S)-2-Acetolactate. (S)-2-Acetolactate + CO2 <=> 2 Pyruvate (R00226, EC 2.2.1.6). Catalysed by acetolactate synthase I/III small subunit: ilvN (AA0Z93_03815).
- 2-Oxobutanoate => (S)-2-Aceto-2-hydroxybutanoate. Pyruvate + 2-Oxobutanoate <=> (S)-2-Aceto-2-hydroxybutanoate + CO2 (R08648, EC 2.2.1.6). Catalysed by acetolactate synthase I/III small subunit: ilvN.
- 2-Oxoglutarate => Succinyl-CoA. 2-Oxoglutarate + CoA + NAD+ <=> Succinyl-CoA + CO2 + NADH + H+ (R08549, EC 1.2.1.105). Catalysed by dihydrolipoyl dehydrogenase: lpdA (AA0Z93_01445), lpdA (AA0Z93_16230); 2-oxoglutarate dehydrogenase E2 component (dihydrolipoamide succinyltransferase): odhB (AA0Z93_16225).
- 2-Oxoadipate => Glutaryl-CoA. 2-Oxoadipate + CoA + NAD+ <=> Glutaryl-CoA + CO2 + NADH + H+ (R01933, EC 1.2.1.-). Catalysed by dihydrolipoyl dehydrogenase: lpdA; 2-oxoglutarate dehydrogenase E2 component (dihydrolipoamide succinyltransferase): odhB.
- Pyruvate => Acetyl-CoA. Pyruvate + CoA + NAD+ <=> Acetyl-CoA + CO2 + NADH + H+ (R00209, EC 1.2.1.104). Catalysed by pyruvate dehydrogenase E1 component: aceE (AA0Z93_05520); dihydrolipoyl dehydrogenase: lpdA.
- 3-Methyl-2-oxobutanoic acid => 2-Methylpropanoyl-CoA. 3-Methyl-2-oxobutanoic acid + CoA + NAD+ <=> 2-Methylpropanoyl-CoA + CO2 + NADH + H+ (R01210, EC 1.2.1.25). Catalysed by dihydrolipoyl dehydrogenase: lpdA.
- (S)-3-Methyl-2-oxopentanoic acid => (S)-2-Methylbutanoyl-CoA. (S)-3-Methyl-2-oxopentanoic acid + CoA + NAD+ <=> (S)-2-Methylbutanoyl-CoA + CO2 + NADH + H+ (R03171, EC 1.2.1.25). Catalysed by dihydrolipoyl dehydrogenase: lpdA.
- 4-Methyl-2-oxopentanoate => 3-Methylbutanoyl-CoA. 4-Methyl-2-oxopentanoate + CoA + NAD+ <=> 3-Methylbutanoyl-CoA + CO2 + NADH + H+ (R01651, EC 1.2.1.25). Catalysed by dihydrolipoyl dehydrogenase: lpdA.

Name of this pathway: 2-Oxocarboxylic acid metabolism - Pseudomonas phoenicis 1P02AnB
KEGG pathway pphz01210
Class: Pathway map

Modules complete in this genome
- Citrate cycle, first carbon oxidation, oxaloacetate => 2-oxoglutarate (M00010)
- Citrate cycle, second carbon oxidation, 2-oxoglutarate => oxaloacetate (M00011)
